Cardiolipin Biosynthesis CL(18:4(6Z,9Z,12Z,15Z)/18:4(6Z,9Z,12Z,15Z)/16:0/18:1(9Z)) (SMP0220040)

Organism: Homo sapiens
Category: Metabolite Pathway / Metabolic

Summary:
Cardiolipin (CL) is an important component of the inner mitochondrial membrane where it constitutes about 20% of the total lipid composition. It is essential for the optimal function of numerous enzymes that are involved in mitochondrial energy metabolism (Wikipedia). Cardiolipin biosynthesis occurs mainly in the mitochondria, but there also exists an alternative synthesis route for CDP-diacylglycerol that takes place in the endoplasmic reticulum. This second route may supplement this pathway. All membrane-localized enzymes are coloured dark green in the image. First, dihydroxyacetone phosphate (or glycerone phosphate) from glycolysis is used by the cytosolic enzyme glycerol-3-phosphate dehydrogenase [NAD(+)] to synthesize sn-glycerol 3-phosphate. Second, the mitochondrial outer membrane enzyme glycerol-3-phosphate acyltransferase esterifies an acyl-group to the sn-1 position of sn-glycerol 3-phosphate to form 1-acyl-sn-glycerol 3-phosphate (lysophosphatidic acid or LPA). Third, the enzyme 1-acyl-sn-glycerol-3-phosphate acyltransferase converts LPA into phosphatidic acid (PA or 1,2-diacyl-sn-glycerol 3-phosphate) by esterifying an acyl-group to the sn-2 position of the glycerol backbone. PA is then transferred to the inner mitochondrial membrane to continue cardiolipin synthesis. Fourth, magnesium-dependent phosphatidate cytidylyltransferase catalyzes the conversion of PA into CDP-diacylglycerol. Fifth, CDP-diacylglycerol--glycerol-3-phosphate 3-phosphatidyltransferase synthesizes phosphatidylglycerophosphate (PGP). Sixth, phosphatidylglycerophosphatase and protein-tyrosine phosphatase dephosphorylates PGP to form phosphatidylglycerol (PG). Last, cardiolipin synthase catalyzes the synthesis of cardiolipin by transferring a phosphatidyl group from a second CDP-diacylglycerol to PG. It requires a divalent metal cation cofactor.

Proteins:
Glycerol-3-phosphate dehydrogenase [NAD(+)], cytoplasmic (GPD1, P21695); 1-Acyl-sn-glycerol-3-phosphate acyltransferase epsilon (AGPAT5, Q9NUQ2); Phosphatidate cytidylyltransferase 2 (CDS2, O95674); CDP-diacylglycerol--glycerol-3-phosphate 3-phosphatidyltransferase, mitochondrial (PGS1, Q32NB8); Phosphatidylglycerophosphatase and protein-tyrosine phosphatase 1 (PTPMT1, Q8WUK0); Cardiolipin synthase (CRLS1, Q9UJA2); Glycerol-3-phosphate acyltransferase

Genes in the diagram:
GPAM

Metabolites:
CDP-DG(16:0/18:1(9Z)); Coenzyme A; Cytidine monophosphate; Cytidine triphosphate; Dihydroxyacetone phosphate; Glycerol 3-phosphate; Hydrogen Ion; LysoPA(18:4(6Z,9Z,12Z,15Z)/0:0); NAD; NADH; PA(18:4(6Z,9Z,12Z,15Z)/18:4(6Z,9Z,12Z,15Z)); PG(16:0/16:0); Phosphate; Pyrophosphate; Stearidonoyl-CoA; Water

Reactions among these elements:
1. Dihydroxyacetone phosphate + NADH => Glycerol 3-phosphate + NAD; catalysed by Glycerol-3-phosphate dehydrogenase [NAD(+)], cytoplasmic (GPD1)
2. Stearidonoyl-CoA + Glycerol 3-phosphate => Coenzyme A + LysoPA(18:4(6Z,9Z,12Z,15Z)/0:0); catalysed by Glycerol-3-phosphate acyltransferase (GPAM)
3. LysoPA(18:4(6Z,9Z,12Z,15Z)/0:0) + Stearidonoyl-CoA => Coenzyme A + PA(18:4(6Z,9Z,12Z,15Z)/18:4(6Z,9Z,12Z,15Z)); catalysed by 1-Acyl-sn-glycerol-3-phosphate acyltransferase epsilon

References:
PMID 16678169, PMID 21173190, PMID 22409430, PMID 16460752, PMID 24549054, PMID 7772607, PMID 14702039, PMID 17974005